Path2Models BMID000000142741: Aflatoxin biosynthesis
Organism: Neisseria meningitidis serogroup B (strain M04-240196)
1 reaction and 4 genes.
The model assigns no subsystems; reactions are grouped by the KEGG pathway of their KEGG reaction, so a group may be only a fragment of its pathway. Arrows are two-way because the pipeline did not curate directions.

- H(+) + malonyl-CoA(5-) + ADP + phosphate <-> acetyl-CoA(4-) + ATP + bicarbonate in the intracellular. Acetyl-CoA:carbon-dioxide ligase (ADP-forming) (EC 6.4.1.2), encoded by NMBM04240196_1023 or NMBM04240196_1488 or NMBM04240196_1799 or NMBM04240196_1800.

Genes: NMBM04240196_1023, NMBM04240196_1488, NMBM04240196_1799, NMBM04240196_1800